One subsystem of GCF_027691005.1 (pascalaldo/bigg_models_data), a genome-scale metabolic model of an organism or community that the file does not name: 121 reactions and 172 genes (part 1 of 2).
The model file names no subsystems; reactions are grouped by the subsystem or pathway that their identifiers have in BiGG, VMH, KEGG or MetaCyc, so a group may be only a fragment of its pathway.

1. 2  hydroxymethyl phenol transport inout via proton symport
   2 Hydroxymethyl phenol [extracellular space] + H+ [extracellular space] <=> 2 Hydroxymethyl phenol [cytosol] + H+ [cytosol]
   MetaNetX MNXR94804

2. 2 Phosphoglycolate transport inout via proton symport
   2-Phosphoglycolate [extracellular space] + H+ [extracellular space] <=> 2-Phosphoglycolate [cytosol] + H+ [cytosol]
   MetaNetX MNXR94822

3. N-Acetyl-D-glucosamine transport via PEP:Pyr PTS
   N-Acetyl-D-glucosamine [extracellular space] + Phosphoenolpyruvate [cytosol] => N-Acetyl-D-glucosamine 6-phosphate [cytosol] + Pyruvate [cytosol]
   Genes: CLOINNGCF_027691005_09835 or (CLOINNGCF_027691005_07490 and CLOINNGCF_027691005_13980) or (CLOINNGCF_027691005_07490 and CLOINNGCF_027691005_09025 and CLOINNGCF_027691005_13980)
   MetaNetX MNXR95253

4. Galactose transport via PTS
   D-Galactose [extracellular space] + Phosphoenolpyruvate [cytosol] <=> D-Galactose 6-phosphate [cytosol] + Pyruvate [cytosol]
   Genes: CLOINNGCF_027691005_07490 and CLOINNGCF_027691005_13980

5. Lactose transport via PEP:Pyr PTS
   Lactose [extracellular space] + Phosphoenolpyruvate [cytosol] <=> Lactose-6-phosphate [cytosol] + Pyruvate [cytosol]
   MetaNetX MNXR101001

6. Dipeptide transport via ABC system ala-gln
   Ala-Gln [extracellular space] + ATP [cytosol] + H2O [cytosol] => ADP [cytosol] + Ala-Gln [cytosol] + H+ [cytosol] + Phosphate [cytosol]

7. Dipeptide transport via ABC system ala-gly
   L-alanylglycine [extracellular space] + ATP [cytosol] + H2O [cytosol] => ADP [cytosol] + L-alanylglycine [cytosol] + H+ [cytosol] + Phosphate [cytosol]

8. Dipeptide transport via ABC system ala-his
   Ala-His [extracellular space] + ATP [cytosol] + H2O [cytosol] => ADP [cytosol] + Ala-His [cytosol] + H+ [cytosol] + Phosphate [cytosol]

9. Dipeptide transport via ABC system ala-leu
   Ala-Leu [extracellular space] + ATP [cytosol] + H2O [cytosol] => ADP [cytosol] + Ala-Leu [cytosol] + H+ [cytosol] + Phosphate [cytosol]

10. Dipeptide transport via ABC system ala-thr
   Ala-L-Thr-L [extracellular space] + ATP [cytosol] + H2O [cytosol] => ADP [cytosol] + Ala-L-Thr-L [cytosol] + H+ [cytosol] + Phosphate [cytosol]

11. L-alanine transport via ABC system
   L-Alanine [extracellular space] + ATP [cytosol] + H2O [cytosol] => ADP [cytosol] + L-Alanine [cytosol] + H+ [cytosol] + Phosphate [cytosol]
   Genes: CLOINNGCF_027691005_00535 or CLOINNGCF_027691005_00540 or CLOINNGCF_027691005_10945 or (CLOINNGCF_027691005_03370 and CLOINNGCF_027691005_03375 and CLOINNGCF_027691005_03380 and CLOINNGCF_027691005_03385 and CLOINNGCF_027691005_03390)
   MetaNetX MNXR95703

12. Arbutin transport via PEPPyr PTS
   Arbutin [extracellular space] + Phosphoenolpyruvate [cytosol] => Arbutin 6-phosphate [cytosol] + Pyruvate [cytosol]
   Genes: CLOINNGCF_027691005_04150 or (CLOINNGCF_027691005_07490 and CLOINNGCF_027691005_13980) or (CLOINNGCF_027691005_07060 and CLOINNGCF_027691005_07490 and CLOINNGCF_027691005_13980)
   Rhea 34943, 34944; MetaNetX MNXR95932

13. L-arabinose transport via ABC system, EC 3.6.3.17
   L-Arabinose [extracellular space] + ATP [cytosol] + H2O [cytosol] => ADP [cytosol] + L-Arabinose [cytosol] + H+ [cytosol] + Phosphate [cytosol]
   Genes: CLOINNGCF_027691005_17335 and CLOINNGCF_027691005_17340
   MetaNetX MNXR95935

14. L-arabinose transport via proton symport
   L-Arabinose [extracellular space] + H+ [extracellular space] => L-Arabinose [cytosol] + H+ [cytosol]
   Genes: CLOINNGCF_027691005_17630
   MetaNetX MNXR95936

15. L-ascorbate transport via PEP:Pyr PTS
   L-Ascorbate [extracellular space] + Phosphoenolpyruvate [cytosol] => L-ascorbate-6-phosphate [cytosol] + Pyruvate [cytosol]
   Genes: CLOINNGCF_027691005_07490 and CLOINNGCF_027691005_13980 and CLOINNGCF_027691005_14445 and CLOINNGCF_027691005_14450

16. L-aspartate transport via ABC system, EC 3.6.3.21
   L-Aspartate [extracellular space] + ATP [cytosol] + H2O [cytosol] => ADP [cytosol] + L-Aspartate [cytosol] + H+ [cytosol] + Phosphate [cytosol]
   Genes: CLOINNGCF_027691005_00535 or CLOINNGCF_027691005_00540 or CLOINNGCF_027691005_10945 or (CLOINNGCF_027691005_02070 and CLOINNGCF_027691005_10940)
   Rhea 29039, 29040; MetaNetX MNXR96103

17. Biotin ABC transporter
   ATP [cytosol] + Biotin [extracellular space] + H2O [cytosol] => ADP [cytosol] + Biotin [cytosol] + H+ [cytosol] + Phosphate [cytosol]
   Genes: CLOINNGCF_027691005_00500 and CLOINNGCF_027691005_07080 and CLOINNGCF_027691005_07085 and CLOINNGCF_027691005_07090

18. Butanesulfonate transport via ABC system
   ATP [cytosol] + Butanesulfonate [extracellular space] + H2O [cytosol] => ADP [cytosol] + Butanesulfonate [cytosol] + H+ [cytosol] + Phosphate [cytosol]
   Genes: CLOINNGCF_027691005_01920
   MetaNetX MNXR96350

19. Calcium efflux  via ABC system, EC 3.6.3.8
   ATP [cytosol] + Calcium [cytosol] + H2O [cytosol] => ADP [cytosol] + Calcium [extracellular space] + H+ [cytosol] + Phosphate [cytosol]
   Genes: CLOINNGCF_027691005_10225
   Rhea 18105, 18106; MetaNetX MNXR96435

20. Cadmium transport out via ABC system, EC 3.6.3.3, 3.6.3.46
   ATP [cytosol] + Cadmium [cytosol] + H2O [cytosol] => ADP [cytosol] + Cadmium [extracellular space] + H+ [cytosol] + Phosphate [cytosol]
   Genes: CLOINNGCF_027691005_13565
   Rhea 12132, 12133; MetaNetX MNXR96495

21. Choline sulfate transport in via ABC system
   ATP [cytosol] + Choline sulfate [extracellular space] + H2O [cytosol] => ADP [cytosol] + Choline sulfate [cytosol] + H+ [cytosol] + Phosphate [cytosol]
   Genes: CLOINNGCF_027691005_04705 or CLOINNGCF_027691005_05400
   MetaNetX MNXR96706

22. L-cysteine transport via ABC system, EC 3.6.3.21
   ATP [cytosol] + L-Cysteine [extracellular space] + H2O [cytosol] => ADP [cytosol] + L-Cysteine [cytosol] + H+ [cytosol] + Phosphate [cytosol]
   Genes: CLOINNGCF_027691005_00535 or CLOINNGCF_027691005_00540 or CLOINNGCF_027691005_04585 or CLOINNGCF_027691005_10945
   Rhea 29783, 29784; MetaNetX MNXR97025

23. D-alanine transport via proton symport
   D-Alanine [extracellular space] + H+ [extracellular space] => D-Alanine [cytosol] + H+ [cytosol]
   Genes: CLOINNGCF_027691005_00685 or CLOINNGCF_027691005_13585
   Rhea 28903, 28904; MetaNetX MNXR97135

24. Dipeptide transport via ABC system  ala asp
   Ala L asp L [extracellular space] + ATP [cytosol] + H2O [cytosol] => ADP [cytosol] + Ala L asp L [cytosol] + H+ [cytosol] + Phosphate [cytosol]
   Genes: CLOINNGCF_027691005_03290 and CLOINNGCF_027691005_03350 and CLOINNGCF_027691005_03355 and CLOINNGCF_027691005_03360
   Rhea 37263, 37264; MetaNetX MNXR97467

25. Dipeptide transport via ABC system  gly glu
   ATP [cytosol] + Gly glu L [extracellular space] + H2O [cytosol] => ADP [cytosol] + Gly glu L [cytosol] + H+ [cytosol] + Phosphate [cytosol]
   Genes: CLOINNGCF_027691005_03290 and CLOINNGCF_027691005_03350 and CLOINNGCF_027691005_03355 and CLOINNGCF_027691005_03360
   MetaNetX MNXR97468

26. Dipeptide transport via ABC system  met ala
   ATP [cytosol] + H2O [cytosol] + Met L ala L C8H16N2O3S [extracellular space] => ADP [cytosol] + H+ [cytosol] + Met L ala L C8H16N2O3S [cytosol] + Phosphate [cytosol]
   Genes: CLOINNGCF_027691005_03290 and CLOINNGCF_027691005_03350 and CLOINNGCF_027691005_03355 and CLOINNGCF_027691005_03360
   MetaNetX MNXR97470

27. Dipeptide transport via ABC system  gly asp
   ATP [cytosol] + Gly asp L [extracellular space] + H2O [cytosol] => ADP [cytosol] + Gly asp L [cytosol] + H+ [cytosol] + Phosphate [cytosol]
   Genes: CLOINNGCF_027691005_03290 and CLOINNGCF_027691005_03350 and CLOINNGCF_027691005_03355 and CLOINNGCF_027691005_03360
   MetaNetX MNXR142734

28. Dipeptide transport via ABC system  gly pro L
   ATP [cytosol] + Gly pro L C7H12N2O3 [extracellular space] + H2O [cytosol] => ADP [cytosol] + Gly pro L C7H12N2O3 [cytosol] + H+ [cytosol] + Phosphate [cytosol]
   Genes: CLOINNGCF_027691005_03290 and CLOINNGCF_027691005_03350 and CLOINNGCF_027691005_03355 and CLOINNGCF_027691005_03360
   MetaNetX MNXR97472

29. Dipeptide transport via ABC system  cgly
   ATP [cytosol] + Cys Gly [extracellular space] + H2O [cytosol] => ADP [cytosol] + Cys Gly [cytosol] + H+ [cytosol] + Phosphate [cytosol]
   Genes: CLOINNGCF_027691005_03290 and CLOINNGCF_027691005_03350 and CLOINNGCF_027691005_03355 and CLOINNGCF_027691005_03360
   MetaNetX MNXR96656

30. Dipeptide transport via ABC system  ala glu
   Ala L glu L [extracellular space] + ATP [cytosol] + H2O [cytosol] => ADP [cytosol] + Ala L glu L [cytosol] + H+ [cytosol] + Phosphate [cytosol]
   Genes: CLOINNGCF_027691005_03290 and CLOINNGCF_027691005_03350 and CLOINNGCF_027691005_03355 and CLOINNGCF_027691005_03360
   MetaNetX MNXR97474

31. Dipeptide transport via ABC system  gly asn
   ATP [cytosol] + Gly asn L [extracellular space] + H2O [cytosol] => ADP [cytosol] + Gly asn L [cytosol] + H+ [cytosol] + Phosphate [cytosol]
   Genes: CLOINNGCF_027691005_03290 and CLOINNGCF_027691005_03350 and CLOINNGCF_027691005_03355 and CLOINNGCF_027691005_03360
   MetaNetX MNXR97479

32. D-serine transport via proton symport
   H+ [extracellular space] + D-Serine [extracellular space] => H+ [cytosol] + D-Serine [cytosol]
   Genes: CLOINNGCF_027691005_13585
   MetaNetX MNXR97798

33. Iron (II) transport via ABC system
   ATP [cytosol] + Fe2+ [extracellular space] + H2O [cytosol] => ADP [cytosol] + Fe2+ [cytosol] + H+ [cytosol] + Phosphate [cytosol]
   Genes: CLOINNGCF_027691005_06840 or CLOINNGCF_027691005_07740 or CLOINNGCF_027691005_11265 or CLOINNGCF_027691005_16240 or (CLOINNGCF_027691005_07740 and CLOINNGCF_027691005_07745)
   MetaNetX MNXR99504

34. Iron (III) transport via ABC system, EC 3.6.3.30
   ATP [cytosol] + Iron (Fe3+) [extracellular space] + H2O [cytosol] => ADP [cytosol] + Iron (Fe3+) [cytosol] + H+ [cytosol] + Phosphate [cytosol]
   Genes: CLOINNGCF_027691005_07125 or CLOINNGCF_027691005_18870 or CLOINNGCF_027691005_18875 or CLOINNGCF_027691005_18880 or (CLOINNGCF_027691005_18870 and CLOINNGCF_027691005_18875) or (CLOINNGCF_027691005_18870 and CLOINNGCF_027691005_18880) or (CLOINNGCF_027691005_18875 and CLOINNGCF_027691005_18880) or (CLOINNGCF_027691005_18870 and CLOINNGCF_027691005_18875 and CLOINNGCF_027691005_18880)
   Rhea 12332, 12333; MetaNetX MNXR99525

35. Iron  III  dicitrate transport via ABC system
   ATP [cytosol] + 2 Citrate [extracellular space] + Iron (Fe3+) [extracellular space] + H2O [cytosol] => ADP [cytosol] + 2 Citrate [cytosol] + Iron (Fe3+) [cytosol] + H+ [cytosol] + Phosphate [cytosol]
   Genes: CLOINNGCF_027691005_18870 or CLOINNGCF_027691005_18880 or (CLOINNGCF_027691005_18870 and CLOINNGCF_027691005_18880)
   MetaNetX MNXR99538

36. D-fructose transport via PEP:Pyr PTS
   D-Fructose [extracellular space] + Phosphoenolpyruvate [cytosol] => D-Fructose 1-phosphate [cytosol] + Pyruvate [cytosol]
   Genes: CLOINNGCF_027691005_06385 or CLOINNGCF_027691005_08630 or (CLOINNGCF_027691005_00465 and CLOINNGCF_027691005_14420) or (CLOINNGCF_027691005_03820 and CLOINNGCF_027691005_03825) or (CLOINNGCF_027691005_05110 and CLOINNGCF_027691005_05115) or (CLOINNGCF_027691005_09175 and CLOINNGCF_027691005_09180) or (CLOINNGCF_027691005_02960 and CLOINNGCF_027691005_07490 and CLOINNGCF_027691005_13980) or (CLOINNGCF_027691005_03975 and CLOINNGCF_027691005_03980 and CLOINNGCF_027691005_07780) or (CLOINNGCF_027691005_06380 and CLOINNGCF_027691005_07490 and CLOINNGCF_027691005_13980) or (CLOINNGCF_027691005_07490 and CLOINNGCF_027691005_08630 and CLOINNGCF_027691005_13980) or (CLOINNGCF_027691005_07490 and CLOINNGCF_027691005_11245 and CLOINNGCF_027691005_13980) or (CLOINNGCF_027691005_07490 and CLOINNGCF_027691005_11250 and CLOINNGCF_027691005_13980) or (CLOINNGCF_027691005_07490 and CLOINNGCF_027691005_11255 and CLOINNGCF_027691005_13980) or (CLOINNGCF_027691005_02010 and CLOINNGCF_027691005_02015 and CLOINNGCF_027691005_02020 and CLOINNGCF_027691005_02030) or (CLOINNGCF_027691005_05915 and CLOINNGCF_027691005_08195 and CLOINNGCF_027691005_09790 and CLOINNGCF_027691005_12545) or (CLOINNGCF_027691005_07285 and CLOINNGCF_027691005_09115 and CLOINNGCF_027691005_12230 and CLOINNGCF_027691005_12445) or (CLOINNGCF_027691005_07490 and CLOINNGCF_027691005_12340 and CLOINNGCF_027691005_12350 and CLOINNGCF_027691005_12550 and CLOINNGCF_027691005_13980)
   MetaNetX MNXR99661

37. Galactitol transport via PEP:Pyr PTS
   Galactitol [extracellular space] + Phosphoenolpyruvate [cytosol] => Galactitol 1-phosphate [cytosol] + Pyruvate [cytosol]
   Genes: (CLOINNGCF_027691005_07490 and CLOINNGCF_027691005_13980) or (CLOINNGCF_027691005_02765 and CLOINNGCF_027691005_03645 and CLOINNGCF_027691005_09425) or (CLOINNGCF_027691005_02770 and CLOINNGCF_027691005_03635 and CLOINNGCF_027691005_03645) or (CLOINNGCF_027691005_02770 and CLOINNGCF_027691005_09295 and CLOINNGCF_027691005_18460) or (CLOINNGCF_027691005_02770 and CLOINNGCF_027691005_03645 and CLOINNGCF_027691005_07490 and CLOINNGCF_027691005_09295 and CLOINNGCF_027691005_13980)
   MetaNetX MNXR100018

38. D-glucosamine transport via PEP:Pyr PTS
   D-Glucosamine [extracellular space] + Phosphoenolpyruvate [cytosol] => D-Glucosamine 6-phosphate [cytosol] + Pyruvate [cytosol]
   Genes: CLOINNGCF_027691005_06795 or CLOINNGCF_027691005_07060 or (CLOINNGCF_027691005_07490 and CLOINNGCF_027691005_13980) or (CLOINNGCF_027691005_07490 and CLOINNGCF_027691005_09835 and CLOINNGCF_027691005_13980)
   MetaNetX MNXR100034

39. D-glucose transport via ABC system, EC 3.6.3.17
   ATP [cytosol] + D-Glucose [extracellular space] + H2O [cytosol] => ADP [cytosol] + D-Glucose [cytosol] + H+ [cytosol] + Phosphate [cytosol]
   Genes: CLOINNGCF_027691005_18045 or (CLOINNGCF_027691005_03730 and CLOINNGCF_027691005_17335 and CLOINNGCF_027691005_17340)
   MetaNetX MNXR100236

40. D-glucose transport via PEP:Pyr PTS
   D-Glucose [extracellular space] + Phosphoenolpyruvate [cytosol] => D-Glucose 6-phosphate [cytosol] + Pyruvate [cytosol]
   Genes: CLOINNGCF_027691005_04525 or CLOINNGCF_027691005_07060 or CLOINNGCF_027691005_09845 or CLOINNGCF_027691005_12285 or (CLOINNGCF_027691005_04780 and CLOINNGCF_027691005_06000) or (CLOINNGCF_027691005_07490 and CLOINNGCF_027691005_09025 and CLOINNGCF_027691005_13980) or (CLOINNGCF_027691005_07490 and CLOINNGCF_027691005_11245 and CLOINNGCF_027691005_13980) or (CLOINNGCF_027691005_07490 and CLOINNGCF_027691005_11250 and CLOINNGCF_027691005_13980) or (CLOINNGCF_027691005_07490 and CLOINNGCF_027691005_11255 and CLOINNGCF_027691005_13980) or (CLOINNGCF_027691005_07490 and CLOINNGCF_027691005_09025 and CLOINNGCF_027691005_11235 and CLOINNGCF_027691005_13980)
   MetaNetX MNXR100237

41. L-glutamine transport via ABC system, EC 3.6.3.21
   ATP [cytosol] + L-Glutamine [extracellular space] + H2O [cytosol] => ADP [cytosol] + L-Glutamine [cytosol] + H+ [cytosol] + Phosphate [cytosol]
   Genes: CLOINNGCF_027691005_00535 or CLOINNGCF_027691005_00540 or CLOINNGCF_027691005_04585 or CLOINNGCF_027691005_10945
   Rhea 29895, 29896; MetaNetX MNXR100258

42. L-glutamate transport via ABC system, EC 3.6.3.21
   ATP [cytosol] + L-Glutamate [extracellular space] + H2O [cytosol] => ADP [cytosol] + L-Glutamate [cytosol] + H+ [cytosol] + Phosphate [cytosol]
   Genes: CLOINNGCF_027691005_00535 or CLOINNGCF_027691005_00540 or CLOINNGCF_027691005_10945 or (CLOINNGCF_027691005_02070 and CLOINNGCF_027691005_10940)
   Rhea 29035, 29036; MetaNetX MNXR100299

43. Na+/glutamate symport
   L-Glutamate [extracellular space] + Sodium [extracellular space] => L-Glutamate [cytosol] + Sodium [cytosol]
   Genes: CLOINNGCF_027691005_07100
   Rhea 29031, 29032; MetaNetX MNXR100285

44. Glycine betaine transport via ABC system
   ATP [cytosol] + Glycine betaine [extracellular space] + H2O [cytosol] => ADP [cytosol] + Glycine betaine [cytosol] + H+ [cytosol] + Phosphate [cytosol]
   Genes: CLOINNGCF_027691005_04705 or CLOINNGCF_027691005_05005 or CLOINNGCF_027691005_05400 or (CLOINNGCF_027691005_01550 and CLOINNGCF_027691005_01555 and CLOINNGCF_027691005_05400)
   Rhea 32783, 32784; MetaNetX MNXR100314

45. Gly-Cys ABC transporters
   ATP [cytosol] + Gly-Cys [extracellular space] + H2O [cytosol] => ADP [cytosol] + Gly-Cys [cytosol] + Phosphate [cytosol]

46. Dipeptide transport via ABC system gly-gln
   ATP [cytosol] + Gly-Gln [extracellular space] + H2O [cytosol] => ADP [cytosol] + Gly-Gln [cytosol] + H+ [cytosol] + Phosphate [cytosol]

47. Tripeptide transport
   ATP [cytosol] + Glycine-glycine-glutamine tripeptide [extracellular space] + H2O [cytosol] => ADP [cytosol] + Glycine-glycine-glutamine tripeptide [cytosol] + H+ [cytosol] + Phosphate [cytosol]

48. Gly-Leu ABC transporters
   ATP [cytosol] + Gly-Leu [extracellular space] + H2O [cytosol] => ADP [cytosol] + Gly-Leu [cytosol] + Phosphate [cytosol]

49. Dipeptide transport via ABC system gly-met
   ATP [cytosol] + Gly-Met [extracellular space] + H2O [cytosol] => ADP [cytosol] + Gly-Met [cytosol] + H+ [cytosol] + Phosphate [cytosol]

50. Gly-Phe ABC transporters
   ATP [cytosol] + Gly-Phe [extracellular space] + H2O [cytosol] => ADP [cytosol] + Gly-Phe [cytosol] + Phosphate [cytosol]

51. Gly-Try ABC transporters
   ATP [cytosol] + Gly-Tyr [extracellular space] + H2O [cytosol] => ADP [cytosol] + Gly-Tyr [cytosol] + Phosphate [cytosol]

52. Glutathione transport
   ATP [cytosol] + Reduced glutathione [extracellular space] + H2O [cytosol] => ADP [cytosol] + Reduced glutathione [cytosol] + H+ [cytosol] + Phosphate [cytosol]
   Genes: CLOINNGCF_027691005_02070 or CLOINNGCF_027691005_04585 or CLOINNGCF_027691005_14005

53. H2s transport (diffusion)
   Hydrogen sulfide [cytosol] <=> Hydrogen sulfide [extracellular space]
   Genes: none (spontaneous)
   MetaNetX MNXR100494

54. L-histidine transport via ABC system, EC 3.6.3.21
   ATP [cytosol] + H2O [cytosol] + L-Histidine [extracellular space] => ADP [cytosol] + H+ [cytosol] + L-Histidine [cytosol] + Phosphate [cytosol]
   Genes: CLOINNGCF_027691005_00535 or CLOINNGCF_027691005_00540 or CLOINNGCF_027691005_10945
   Rhea 29891, 29892; MetaNetX MNXR100644

55. Hydroquinone transport inout via proton symport
   H+ [extracellular space] + Hydroquinone [extracellular space] <=> H+ [cytosol] + Hydroquinone [cytosol]
   MetaNetX MNXR100703

56. L-isoleucine transport via ABC system
   ATP [cytosol] + H2O [cytosol] + L-Isoleucine [extracellular space] => ADP [cytosol] + H+ [cytosol] + L-Isoleucine [cytosol] + Phosphate [cytosol]
   Genes: CLOINNGCF_027691005_00535 or CLOINNGCF_027691005_00540 or CLOINNGCF_027691005_10945 or (CLOINNGCF_027691005_03370 and CLOINNGCF_027691005_03375 and CLOINNGCF_027691005_03380 and CLOINNGCF_027691005_03385 and CLOINNGCF_027691005_03390)
   Rhea 29819, 29820; MetaNetX MNXR100821

57. L isoleucine reversible transport via proton symport
   H+ [extracellular space] + L-Isoleucine [extracellular space] => H+ [cytosol] + L-Isoleucine [cytosol]
   Genes: CLOINNGCF_027691005_17125 or CLOINNGCF_027691005_17720 or (CLOINNGCF_027691005_17715 and CLOINNGCF_027691005_17720)
   MetaNetX MNXR100822

58. Inositol transport in via ABC transport
   ATP [cytosol] + H2O [cytosol] + Myo-Inositol [extracellular space] => ADP [cytosol] + H+ [cytosol] + Myo-Inositol [cytosol] + Phosphate [cytosol]
   Genes: CLOINNGCF_027691005_18045
   MetaNetX MNXR100846

59. Potassium ABC transporter, EC 3.6.3.10, 3.6.3.12
   ATP [cytosol] + H2O [cytosol] + Potassium [extracellular space] => ADP [cytosol] + H+ [cytosol] + Potassium [cytosol] + Phosphate [cytosol]
   Genes: CLOINNGCF_027691005_08870 or (CLOINNGCF_027691005_08860 and CLOINNGCF_027691005_08865)
   Rhea 16777, 16778; MetaNetX MNXR100657

60. Potassium transport via uniport (facilitated diffusion)
   Potassium [extracellular space] <=> Potassium [cytosol]
   Genes: CLOINNGCF_027691005_08835 or CLOINNGCF_027691005_10500 or (CLOINNGCF_027691005_08840 and CLOINNGCF_027691005_08845)
   Rhea 29463, 29464; MetaNetX MNXR100950

Subsystem: Transport